De Novo Triacylglycerol Biosynthesis TG(20:0/12:0/i-14:0) (SMP0109092, PW110135)

Organism: Bos taurus
Category: Metabolite Pathway / Metabolic
Propagated by homology from SMP0033624

Summary
A triglyceride (TG, triacylglycerol, TAG, or triacylglyceride) is an ester derived from glycerol and three fatty acids. Triglycerides are the main constituents of body fat in humans and other animals, as well as vegetable fat. They are also present in the blood to enable the bidirectional transference of adipose fat and blood glucose from the liver, and are a major component of human skin oils (Wikipedia). De novo biosynthesis of triglycerides is also known as the phosphatidic acid pathway, and it is mainly associated with the liver and adipose tissue. All membrane-localized enzymes are coloured dark green in the image. First, dihydroxyacetone phosphate (or glycerone phosphate) from glycolysis is used by the cytosolic enzyme glycerol-3-phosphate dehydrogenase [NAD(+)] to synthesize sn-glycerol 3-phosphate. Second, the mitochondrial outer membrane enzyme glycerol-3-phosphate acyltransferase esterifies an acyl-group to the sn-1 position of sn-glycerol 3-phosphate to form 1-acyl-sn-glycerol 3-phosphate (lysophosphatidic acid or LPA). The next three steps are localized to the endoplasmic reticulum membrane. The enzyme 1-acyl-sn-glycerol-3-phosphate acyltransferase converts LPA into phosphatidic acid (1,2-diacyl-sn-glycerol 3-phosphate) by esterifying an acyl-group to the sn-2 position of the glycerol backbone. Next, magnesium-dependent phosphatidate phosphatase catalyzes the conversion of phosphatidic acid into diacylglycerol. Last, the enzyme diacylglycerol O-acyltransferase synthesizes triacylglycerol from diacylglycerol and a fatty acyl-CoA.

Steps
1. NADH + Dihydroxyacetone phosphate + Hydrogen Ion => NAD + Glycerol 3-phosphate; enzyme: Glycerol-3-phosphate dehydrogenase [NAD(+)], cytoplasmic (GPD1)
2. Eicosanoyl-CoA + Glycerol 3-phosphate => Coenzyme A + LPA(20:0/0:0); enzyme: Dihydroxyacetone phosphate acyltransferase (GNPAT)
3. Transport: LPA(20:0/0:0) [Mitochondrial Outer Membrane] => LPA(20:0/0:0) [Endoplasmic Reticulum Membrane]
4. LPA(20:0/0:0) + Lauroyl-CoA => Coenzyme A + PA(20:0/12:0); enzyme: 1-acyl-sn-glycerol-3-phosphate acyltransferase alpha (AGPAT1)
5. Water + PA(20:0/12:0) => DG(20:0/12:0/0:0) + Phosphate; enzyme: Lipin 1 (LPIN1)
6. DG(20:0/12:0/0:0) + Isotetradecanoyl-CoA => Coenzyme A + TG(20:0/12:0/i-14:0); enzyme: Diacylglycerol O-acyltransferase 1 (DGAT1)

Linked pathways
Glycolysis via Dihydroxyacetone phosphate

Proteins
Glycerol-3-phosphate dehydrogenase [NAD(+)], cytoplasmic (GPD1, Q5EA88); Dihydroxyacetone phosphate acyltransferase (GNPAT, A4IF87); Lipin 1 (LPIN1, E1BPE8); Diacylglycerol O-acyltransferase 1 (DGAT1, Q8MK44); 1-acyl-sn-glycerol-3-phosphate acyltransferase alpha (AGPAT1, Q95JH2)

Metabolites
Coenzyme A; DG(20:0/12:0/0:0); Dihydroxyacetone phosphate; Eicosanoyl-CoA; Glycerol 3-phosphate; Hydrogen Ion; Isotetradecanoyl-CoA; LPA(20:0/0:0); Lauroyl-CoA; NAD; NADH; PA(20:0/12:0); Phosphate; TG(20:0/12:0/i-14:0); Water

References
PMID 8944226, PMID 16305752, PMID 11860120, PMID 19393038, PMID 11827942, PMID 12077321